Cardiolipin Biosynthesis CL(20:4(5Z,8Z,11Z,14Z)/20:5(5Z,8Z,11Z,14Z,17Z)/14:0/22:5(7Z,10Z,13Z,16Z,19Z)) (SMP0251898)

Organism: Homo sapiens
Category: Metabolite Pathway / Metabolic

Reactions among these elements
1. Dihydroxyacetone phosphate + NADH => Glycerol 3-phosphate + NAD; catalysed by Glycerol-3-phosphate dehydrogenase [NAD(+)], cytoplasmic (GPD1)
2. CDP-DG(20:4(5Z,8Z,11Z,14Z)/20:5(5Z,8Z,11Z,14Z,17Z)) + Glycerol 3-phosphate => PGP(20:4(5Z,8Z,11Z,14Z)/20:5(5Z,8Z,11Z,14Z,17Z)) + Cytidine monophosphate; catalysed by CDP-diacylglycerol--glycerol-3-phosphate 3-phosphatidyltransferase, mitochondrial
3. Arachidonyl-CoA + Glycerol 3-phosphate => Coenzyme A + LysoPA(20:4(5Z,8Z,11Z,14Z)/0:0); catalysed by Glycerol-3-phosphate acyltransferase (GPAM)
4. LysoPA(20:4(5Z,8Z,11Z,14Z)/0:0) + Eicosapentaenoyl-CoA => Coenzyme A + PA(20:4(5Z,8Z,11Z,14Z)/20:5(5Z,8Z,11Z,14Z,17Z)); catalysed by 1-Acyl-sn-glycerol-3-phosphate acyltransferase epsilon

Proteins
Glycerol-3-phosphate dehydrogenase [NAD(+)], cytoplasmic (GPD1, P21695); 1-Acyl-sn-glycerol-3-phosphate acyltransferase epsilon (AGPAT5, Q9NUQ2); Phosphatidate cytidylyltransferase 2 (CDS2, O95674); CDP-diacylglycerol--glycerol-3-phosphate 3-phosphatidyltransferase, mitochondrial (PGS1, Q32NB8); Phosphatidylglycerophosphatase and protein-tyrosine phosphatase 1 (PTPMT1, Q8WUK0); Cardiolipin synthase (CRLS1, Q9UJA2); Glycerol-3-phosphate acyltransferase

Genes in the diagram
GPAM

Metabolites
Arachidonyl-CoA; CDP-DG(20:4(5Z,8Z,11Z,14Z)/20:5(5Z,8Z,11Z,14Z,17Z)); Coenzyme A; Cytidine monophosphate; Cytidine triphosphate; Dihydroxyacetone phosphate; Eicosapentaenoyl-CoA; Glycerol 3-phosphate; Hydrogen Ion; LysoPA(20:4(5Z,8Z,11Z,14Z)/0:0); NAD; NADH; PA(20:4(5Z,8Z,11Z,14Z)/20:5(5Z,8Z,11Z,14Z,17Z)); PG(16:0/16:0); PGP(20:4(5Z,8Z,11Z,14Z)/20:5(5Z,8Z,11Z,14Z,17Z)); Phosphate; Pyrophosphate; Water

Description
Cardiolipin (CL) is an important component of the inner mitochondrial membrane where it constitutes about 20% of the total lipid composition. It is essential for the optimal function of numerous enzymes that are involved in mitochondrial energy metabolism (Wikipedia). Cardiolipin biosynthesis occurs mainly in the mitochondria, but there also exists an alternative synthesis route for CDP-diacylglycerol that takes place in the endoplasmic reticulum. This second route may supplement this pathway. All membrane-localized enzymes are coloured dark green in the image. First, dihydroxyacetone phosphate (or glycerone phosphate) from glycolysis is used by the cytosolic enzyme glycerol-3-phosphate dehydrogenase [NAD(+)] to synthesize sn-glycerol 3-phosphate. Second, the mitochondrial outer membrane enzyme glycerol-3-phosphate acyltransferase esterifies an acyl-group to the sn-1 position of sn-glycerol 3-phosphate to form 1-acyl-sn-glycerol 3-phosphate (lysophosphatidic acid or LPA). Third, the enzyme 1-acyl-sn-glycerol-3-phosphate acyltransferase converts LPA into phosphatidic acid (PA or 1,2-diacyl-sn-glycerol 3-phosphate) by esterifying an acyl-group to the sn-2 position of the glycerol backbone. PA is then transferred to the inner mitochondrial membrane to continue cardiolipin synthesis. Fourth, magnesium-dependent phosphatidate cytidylyltransferase catalyzes the conversion of PA into CDP-diacylglycerol. Fifth, CDP-diacylglycerol--glycerol-3-phosphate 3-phosphatidyltransferase synthesizes phosphatidylglycerophosphate (PGP). Sixth, phosphatidylglycerophosphatase and protein-tyrosine phosphatase dephosphorylates PGP to form phosphatidylglycerol (PG). Last, cardiolipin synthase catalyzes the synthesis of cardiolipin by transferring a phosphatidyl group from a second CDP-diacylglycerol to PG. It requires a divalent metal cation cofactor.

References
PMID 16678169, PMID 21173190, PMID 22409430, PMID 16460752, PMID 24549054, PMID 7772607, PMID 14702039, PMID 17974005